One subsystem of Andres (Talon-Jost/SynCom), a genome-scale metabolic model of an organism or community that the file does not name: 4 reactions and 3 genes.

reaction | equation | compartment | EC | gene rule | PMID
5-Methyltetrahydropteroyltri-L-glutamate:L-homocysteine S-methyltransferase | Homocysteine + 5-Methyltetrahydropteroyltri-L-glutamate → L-Methionine + Tetrahydropteroyltri-L-glutamate | cytosol | 2.1.1.14 | gnl_DSMZ_unitig_0_quiver_consensus_2408137_2410416 | -
ATP:L-methionine S-adenosyltransferase | H2O + ATP + L-Methionine → PPi + Phosphate + H+ + S-Adenosyl-L-methionine | cytosol | 2.5.1.6, 2.4.2.13 | gnl_DSMZ_unitig_0_quiver_consensus_6555667_6556854 | -
5-methyltetrahydropteroyltri-L-glutamate:L-selenohomocysteine Se-methyltransferase | 5-Methyltetrahydropteroyltri-L-glutamate + Selenohomocysteine ⇌ Tetrahydropteroyltri-L-glutamate + Selenomethionine | cytosol | 2.1.1.14 | gnl_DSMZ_unitig_0_quiver_consensus_2408137_2410416 or gnl_DSMZ_unitig_0_quiver_consensus_4209355_4212930 | -
ATP:L-selenomethione S-adenosyltransferase | H2O + ATP + Selenomethionine → PPi + Phosphate + H+ + Se-Adenosylselenomethionine | cytosol | 2.5.1.6, 2.4.2.13 | gnl_DSMZ_unitig_0_quiver_consensus_6555667_6556854 | -

Subsystem: S-adenosyl-L-methionine cycle II